One subsystem of Leptospira interrogans serovar Copenhageni str. Fiocruz L1-130 SEED model (ModelSEED/ProjectNotebooks), a genome-scale metabolic model of Leptospira interrogans serovar Copenhageni: 5 reactions and 2 genes.

reaction | equation | compartment | EC | gene rule | PMID
GTP 7,8-8,9-dihydrolase | H2O + GTP → Formamidopyrimidine nucleoside triphosphate | cytosol | 3.5.4.16 | peg.3308 | -
Formamidopyrimidine nucleoside triphosphate 7,8-8,9-dihydrolase | H2O + Formamidopyrimidine nucleoside triphosphate ⇌ Formate + H+ + 2,5-Diaminopyrimidine nucleoside triphosphate | cytosol | 3.5.4.16 | peg.3308 | -
GTP 7,8-8,9-dihydrolase | 2,5-Diaminopyrimidine nucleoside triphosphate ⇌ 2,5-Diamino-6-(5'-triphosphoryl-3',4'-trihydroxy-2'-oxopentyl)- amino-4-oxopyrimidine | cytosol | 3.5.4.16 | peg.3308 | -
2-Amino-4-hydroxy-6-(erythro-1,2,3-trihydroxypropyl) | 2,5-Diamino-6-(5'-triphosphoryl-3',4'-trihydroxy-2'-oxopentyl)- amino-4-oxopyrimidine → H2O + 7,8-Dihydroneopterin 3'-triphosphate | cytosol | 3.5.4.16 | peg.3308 | -
4a-hydroxytetrahydrobiopterin hydro-lyase | 4a-Hydroxytetrahydrobiopterin ⇌ H2O + Dihydrobiopterin | cytosol | 4.2.1.96 | peg.3640 | -

Subsystem: Pterin biosynthesis